One subsystem of 1095769.4 (emmamglass/ProbioticsAndWomensHealth), a genome-scale metabolic model of Noviherbaspirillum massiliense JC206: 8 reactions and 16 genes.
The model file names no subsystems; reactions are grouped by the subsystem or pathway that their identifiers have in BiGG, VMH, KEGG or MetaCyc, so a group may be only a fragment of its pathway.
Identifiers like cgd:CR3_3728 are KEGG genes, often of other species, which seem to stand in for this genome's matching genes.

- D-Galactonate -> 2-Dehydro-3-deoxy-D-galactonate + H2O in the cytosol. D-Galactonate hydro-lyase (EC 4.2.1.6), encoded by cgd:CR3_3728.
- ATP + 2-Dehydro-3-deoxy-D-galactonate <-> ADP + H+ + 2-Dehydro-3-deoxy-D-galactonate 6-phosphate in the cytosol. ATP:2-dehydro-3-deoxy-galactonokinase (EC 2.7.1.178, 2.7.1.58), encoded by rgu:A4W93_04185.
- 2-Dehydro-3-deoxy-D-galactonate 6-phosphate <-> Pyruvate + Glyceraldehyde3-phosphate in the cytosol. 2-Dehydro-3-Deoxy-D-Galactonate-6-Phosphate D-Glyceraldehyde-3-Phosphate-Lyase (Pyruvate-Forming) (EC 4.1.2.21, 4.1.2.55), encoded by mass:CR152_25900.
- D-Tagatose 6-phosphate + ATP <-> D-Tagatose 1,6-biphosphate + ADP + H+ in the cytosol. ATP:D-tagatose-6-phosphate 1-phosphotransferase (EC 2.7.1.11, 2.7.1.144, 2.7.1.56), encoded by nok:FAY22_03940.
- Sucrose + H2O <-> ALPHA-D-GLUCOSE + D-Fructose in the cytosol. Sucrose Alpha-Glucohydrolase (EC 3.2.1.10, 3.2.1.20, 3.2.1.26), encoded by nok:FAY22_05030 or dco:SAMEA4475696_1400.
- beta-Lactose + H2O <-> beta D-Galactose + ALPHA-D-GLUCOSE in the cytosol. Lactose galactohydrolase (EC 3.2.1.108), encoded by tsc:TSC_c19250.
- UDP-glucose <-> UDP-galactose in the cytosol. 4-epimerase (EC 5.1.3.2), encoded by mmw:Mmwyl1_0811 or dfd:Desfe_1210 or nok:FAY22_05590 or nok:FAY22_19855 or paby:Ga0080574_TMP3456.
- UDP-galactose <-> UDP-D-galacto-1,4-furanose in the cytosol. UDP-D-galactopyranose furanomutase (EC 5.4.99.9), encoded by splk:AV944_09930 or mass:CR152_09410 or brh:RBRH_01460 or agv:OJF2_40660.

Subsystem: Galactose metabolism